A KEGG organism pathway
Organism: Sphingorhabdus sp. SMR4y (Prokaryotes > Bacteria > Alphaproteobacteria > Sphingorhabdus)
Projected from a reference pathway through KEGG orthologs, so not all of it need apply to this organism.

[Reaction sequence 1]
1. Acetyl-[acyl-carrier protein] + Malonyl-[acyl-carrier protein] => Acetoacetyl-[acp]. Acetyl-[acyl-carrier protein] + Malonyl-[acyl-carrier protein] <=> Acetoacetyl-[acp] + CO2 + Acyl-carrier protein (R04355, EC 2.3.1.179). Catalysed by 3-oxoacyl-[acyl-carrier-protein] synthase II: fabF (SPHFLASMR4Y_00918).
2. Acetoacetyl-[acp] <=> (3R)-3-Hydroxybutanoyl-[acyl-carrier protein]. (3R)-3-Hydroxybutanoyl-[acyl-carrier protein] + NADP+ <=> Acetoacetyl-[acp] + NADPH + H+ (R04533, EC 1.1.1.100). Catalysed by 3-oxoacyl-[acyl-carrier protein] reductase: benD (SPHFLASMR4Y_00162), benD (SPHFLASMR4Y_00609), benD (SPHFLASMR4Y_00920), benD (SPHFLASMR4Y_02338), benD (SPHFLASMR4Y_02352), benD (SPHFLASMR4Y_02353), benD (SPHFLASMR4Y_02590), benD (SPHFLASMR4Y_02655), benD (SPHFLASMR4Y_02662), benD (SPHFLASMR4Y_03135).
3. (3R)-3-Hydroxybutanoyl-[acyl-carrier protein] <=> But-2-enoyl-[acyl-carrier protein]. (3R)-3-Hydroxybutanoyl-[acyl-carrier protein] <=> But-2-enoyl-[acyl-carrier protein] + H2O (R04428, EC 4.2.1.59). Catalysed by 3-hydroxyacyl-[acyl-carrier-protein] dehydratase: fabZ (SPHFLASMR4Y_01289).
4. But-2-enoyl-[acyl-carrier protein] <=> Butyryl-[acp]. Butyryl-[acp] + NAD+ <=> But-2-enoyl-[acyl-carrier protein] + NADH + H+ (R04429, EC 1.3.1.9). Catalysed by enoyl-[acyl-carrier protein] reductase I: fabI (SPHFLASMR4Y_02070); enoyl-[acyl-carrier protein] reductase II: SPHFLASMR4Y_02524, SPHFLASMR4Y_03268. Alternatively: Butyryl-[acp] + NADP+ <=> But-2-enoyl-[acyl-carrier protein] + NADPH + H+ (R04430, EC 1.3.1.10). Catalysed by enoyl-[acyl-carrier protein] reductase I: fabI.
5. Butyryl-[acp] + Malonyl-[acyl-carrier protein] => 3-Oxohexanoyl-[acp]. Butyryl-[acp] + Malonyl-[acyl-carrier protein] <=> 3-Oxohexanoyl-[acp] + CO2 + Acyl-carrier protein (R04952, EC 2.3.1.179). Catalysed by 3-oxoacyl-[acyl-carrier-protein] synthase II: fabF.
6. 3-Oxohexanoyl-[acp] <=> (3R)-3-Hydroxyhexanoyl-[acyl-carrier protein]. (3R)-3-Hydroxyhexanoyl-[acyl-carrier protein] + NADP+ <=> 3-Oxohexanoyl-[acp] + NADPH + H+ (R04953, EC 1.1.1.100). Catalysed by 3-oxoacyl-[acyl-carrier protein] reductase: benD.
7. (3R)-3-Hydroxyhexanoyl-[acyl-carrier protein] <=> trans-Hex-2-enoyl-[acp]. (3R)-3-Hydroxyhexanoyl-[acyl-carrier protein] <=> trans-Hex-2-enoyl-[acp] + H2O (R04954, EC 4.2.1.59). Catalysed by 3-hydroxyacyl-[acyl-carrier-protein] dehydratase: fabZ.
8. trans-Hex-2-enoyl-[acp] <=> Hexanoyl-[acp]. Hexanoyl-[acp] + NAD+ <=> trans-Hex-2-enoyl-[acp] + NADH + H+ (R04955, EC 1.3.1.9). Catalysed by enoyl-[acyl-carrier protein] reductase I: fabI; enoyl-[acyl-carrier protein] reductase II: SPHFLASMR4Y_02524, SPHFLASMR4Y_03268. Alternatively: Hexanoyl-[acp] + NADP+ <=> trans-Hex-2-enoyl-[acp] + NADPH + H+ (R04956, EC 1.3.1.10). Catalysed by enoyl-[acyl-carrier protein] reductase I: fabI.
9. Hexanoyl-[acp] + Malonyl-[acyl-carrier protein] => 3-Oxooctanoyl-[acp]. Hexanoyl-[acp] + Malonyl-[acyl-carrier protein] <=> 3-Oxooctanoyl-[acp] + CO2 + Acyl-carrier protein (R04957, EC 2.3.1.179). Catalysed by 3-oxoacyl-[acyl-carrier-protein] synthase II: fabF.
10. 3-Oxooctanoyl-[acp] <=> (3R)-3-Hydroxyoctanoyl-[acyl-carrier protein]. (3R)-3-Hydroxyoctanoyl-[acyl-carrier protein] + NADP+ <=> 3-Oxooctanoyl-[acp] + NADPH + H+ (R04536, EC 1.1.1.100). Catalysed by 3-oxoacyl-[acyl-carrier protein] reductase: benD.
11. (3R)-3-Hydroxyoctanoyl-[acyl-carrier protein] <=> trans-Oct-2-enoyl-[acp]. (3R)-3-Hydroxyoctanoyl-[acyl-carrier protein] <=> trans-Oct-2-enoyl-[acp] + H2O (R04537, EC 4.2.1.59). Catalysed by 3-hydroxyacyl-[acyl-carrier-protein] dehydratase: fabZ.
12. trans-Oct-2-enoyl-[acp] <=> Octanoyl-[acp]. Octanoyl-[acp] + NAD+ <=> trans-Oct-2-enoyl-[acp] + NADH + H+ (R04958, EC 1.3.1.9). Catalysed by enoyl-[acyl-carrier protein] reductase I: fabI; enoyl-[acyl-carrier protein] reductase II: SPHFLASMR4Y_02524, SPHFLASMR4Y_03268. Alternatively: Octanoyl-[acp] + NADP+ <=> trans-Oct-2-enoyl-[acp] + NADPH + H+ (R04959, EC 1.3.1.10). Catalysed by enoyl-[acyl-carrier protein] reductase I: fabI.
13. Octanoyl-[acp] + Malonyl-[acyl-carrier protein] => 3-Oxodecanoyl-[acp]. Octanoyl-[acp] + Malonyl-[acyl-carrier protein] <=> 3-Oxodecanoyl-[acp] + CO2 + Acyl-carrier protein (R04960, EC 2.3.1.179). Catalysed by 3-oxoacyl-[acyl-carrier-protein] synthase II: fabF.
14. 3-Oxodecanoyl-[acp] <=> (3R)-3-Hydroxydecanoyl-[acyl-carrier protein]. (3R)-3-Hydroxydecanoyl-[acyl-carrier protein] + NADP+ <=> 3-Oxodecanoyl-[acp] + NADPH (R04534, EC 1.1.1.100). Catalysed by 3-oxoacyl-[acyl-carrier protein] reductase: benD.
15. (3R)-3-Hydroxydecanoyl-[acyl-carrier protein] <=> trans-Dec-2-enoyl-[acp]. (3R)-3-Hydroxydecanoyl-[acyl-carrier protein] <=> trans-Dec-2-enoyl-[acp] + H2O (R04535, EC 4.2.1.59). Catalysed by 3-hydroxyacyl-[acyl-carrier-protein] dehydratase: fabZ.
16. trans-Dec-2-enoyl-[acp] <=> Decanoyl-[acp]. Decanoyl-[acp] + NAD+ <=> trans-Dec-2-enoyl-[acp] + NADH + H+ (R04961, EC 1.3.1.9). Catalysed by enoyl-[acyl-carrier protein] reductase I: fabI; enoyl-[acyl-carrier protein] reductase II: SPHFLASMR4Y_02524, SPHFLASMR4Y_03268. Alternatively: Decanoyl-[acp] + NADP+ <=> trans-Dec-2-enoyl-[acp] + NADPH + H+ (R04962, EC 1.3.1.10). Catalysed by enoyl-[acyl-carrier protein] reductase I: fabI.
17. Decanoyl-[acp] + Malonyl-[acyl-carrier protein] => 3-Oxododecanoyl-[acp]. Decanoyl-[acp] + Malonyl-[acyl-carrier protein] <=> 3-Oxododecanoyl-[acp] + CO2 + Acyl-carrier protein (R04963, EC 2.3.1.179). Catalysed by 3-oxoacyl-[acyl-carrier-protein] synthase II: fabF.
18. 3-Oxododecanoyl-[acp] <=> (3R)-3-Hydroxydodecanoyl-[acyl-carrier protein]. (3R)-3-Hydroxydodecanoyl-[acyl-carrier protein] + NADP+ <=> 3-Oxododecanoyl-[acp] + NADPH + H+ (R04964, EC 1.1.1.100). Catalysed by 3-oxoacyl-[acyl-carrier protein] reductase: benD.
19. (3R)-3-Hydroxydodecanoyl-[acyl-carrier protein] <=> trans-Dodec-2-enoyl-[acp]. (3R)-3-Hydroxydodecanoyl-[acyl-carrier protein] <=> trans-Dodec-2-enoyl-[acp] + H2O (R04965, EC 4.2.1.59). Catalysed by 3-hydroxyacyl-[acyl-carrier-protein] dehydratase: fabZ.
20. trans-Dodec-2-enoyl-[acp] <=> Dodecanoyl-[acyl-carrier protein]. Dodecanoyl-[acyl-carrier protein] + NAD+ <=> trans-Dodec-2-enoyl-[acp] + NADH + H+ (R04724, EC 1.3.1.9). Catalysed by enoyl-[acyl-carrier protein] reductase I: fabI; enoyl-[acyl-carrier protein] reductase II: SPHFLASMR4Y_02524, SPHFLASMR4Y_03268. Alternatively: Dodecanoyl-[acyl-carrier protein] + NADP+ <=> trans-Dodec-2-enoyl-[acp] + NADPH + H+ (R04725, EC 1.3.1.10). Catalysed by enoyl-[acyl-carrier protein] reductase I: fabI.
21. Dodecanoyl-[acyl-carrier protein] + Malonyl-[acyl-carrier protein] => 3-Oxotetradecanoyl-[acp]. Dodecanoyl-[acyl-carrier protein] + Malonyl-[acyl-carrier protein] <=> 3-Oxotetradecanoyl-[acp] + CO2 + Acyl-carrier protein (R04726, EC 2.3.1.179). Catalysed by 3-oxoacyl-[acyl-carrier-protein] synthase II: fabF.
22. 3-Oxotetradecanoyl-[acp] <=> (3R)-3-Hydroxytetradecanoyl-[acyl-carrier protein]. (3R)-3-Hydroxytetradecanoyl-[acyl-carrier protein] + NADP+ <=> 3-Oxotetradecanoyl-[acp] + NADPH + H+ (R04566, EC 1.1.1.100). Catalysed by 3-oxoacyl-[acyl-carrier protein] reductase: benD.
23. (3R)-3-Hydroxytetradecanoyl-[acyl-carrier protein] <=> trans-Tetradec-2-enoyl-[acp]. (3R)-3-Hydroxytetradecanoyl-[acyl-carrier protein] <=> trans-Tetradec-2-enoyl-[acp] + H2O (R04568, EC 4.2.1.59). Catalysed by 3-hydroxyacyl-[acyl-carrier-protein] dehydratase: fabZ.
24. trans-Tetradec-2-enoyl-[acp] <=> Tetradecanoyl-[acp]. Tetradecanoyl-[acp] + NAD+ <=> trans-Tetradec-2-enoyl-[acp] + NADH + H+ (R04966, EC 1.3.1.9). Catalysed by enoyl-[acyl-carrier protein] reductase I: fabI; enoyl-[acyl-carrier protein] reductase II: SPHFLASMR4Y_02524, SPHFLASMR4Y_03268. Alternatively: Tetradecanoyl-[acp] + NADP+ <=> trans-Tetradec-2-enoyl-[acp] + NADPH + H+ (R04967, EC 1.3.1.10). Catalysed by enoyl-[acyl-carrier protein] reductase I: fabI.
25. Tetradecanoyl-[acp] + Malonyl-[acyl-carrier protein] => 3-Oxohexadecanoyl-[acp]. Tetradecanoyl-[acp] + Malonyl-[acyl-carrier protein] <=> 3-Oxohexadecanoyl-[acp] + CO2 + Acyl-carrier protein (R04968, EC 2.3.1.179). Catalysed by 3-oxoacyl-[acyl-carrier-protein] synthase II: fabF.
26. 3-Oxohexadecanoyl-[acp] <=> (3R)-3-Hydroxypalmitoyl-[acyl-carrier protein]. (3R)-3-Hydroxypalmitoyl-[acyl-carrier protein] + NADP+ <=> 3-Oxohexadecanoyl-[acp] + NADPH + H+ (R04543, EC 1.1.1.100). Catalysed by 3-oxoacyl-[acyl-carrier protein] reductase: benD.
27. (3R)-3-Hydroxypalmitoyl-[acyl-carrier protein] <=> trans-Hexadec-2-enoyl-[acp]. (3R)-3-Hydroxypalmitoyl-[acyl-carrier protein] <=> trans-Hexadec-2-enoyl-[acp] + H2O (R04544, EC 4.2.1.59). Catalysed by 3-hydroxyacyl-[acyl-carrier-protein] dehydratase: fabZ.
28. trans-Hexadec-2-enoyl-[acp] <=> Hexadecanoyl-[acp]. Hexadecanoyl-[acp] + NAD+ <=> trans-Hexadec-2-enoyl-[acp] + NADH + H+ (R04969, EC 1.3.1.9). Catalysed by enoyl-[acyl-carrier protein] reductase I: fabI; enoyl-[acyl-carrier protein] reductase II: SPHFLASMR4Y_02524, SPHFLASMR4Y_03268. Alternatively: Hexadecanoyl-[acp] + NADP+ <=> trans-Hexadec-2-enoyl-[acp] + NADPH + H+ (R04970, EC 1.3.1.10). Catalysed by enoyl-[acyl-carrier protein] reductase I: fabI.

[Reaction sequence 2 (genes listed for only part of it)]
1. Acetyl-CoA <=> Malonyl-CoA. ATP + Acetyl-CoA + HCO3- <=> ADP + Orthophosphate + Malonyl-CoA (R00742, EC 6.4.1.2). Catalysed by acetyl-CoA carboxylase, biotin carboxylase subunit: purT (SPHFLASMR4Y_02641); acetyl-CoA carboxylase carboxyl transferase subunit alpha: accA (SPHFLASMR4Y_00197); acetyl-CoA carboxylase carboxyl transferase subunit beta: accD (SPHFLASMR4Y_01206); acetyl-CoA carboxylase biotin carboxyl carrier protein: accB (SPHFLASMR4Y_02642).
2. Malonyl-CoA => Malonyl-[acyl-carrier protein]. Malonyl-CoA + Acyl-carrier protein <=> CoA + Malonyl-[acyl-carrier protein] (R01626, EC 2.3.1.39). Catalysed by [acyl-carrier-protein] S-malonyltransferase: fabD (SPHFLASMR4Y_00921).
3. From the substrate of step 1: Acetyl-CoA => Acetyl-[acyl-carrier protein]. Reaction R01624. No gene is listed for this step.
4. Acetyl-[acyl-carrier protein] + Malonyl-[acyl-carrier protein] => Acetoacetyl-[acp]. Reaction R04355 (fabF), as in step 1 of reaction sequence 1.
* Alternative to steps 3-4: Acetyl-CoA + Malonyl-[acyl-carrier protein] => Acetoacetyl-[acp]. Acetyl-CoA + Malonyl-[acyl-carrier protein] <=> Acetoacetyl-[acp] + CoA + CO2 (R10707, EC 2.3.1.180). Catalysed by 3-oxoacyl-[acyl-carrier-protein] synthase III: fabH (SPHFLASMR4Y_02784).

[Further reactions]
* Hexadecanoic acid => Palmitoyl-CoA. ATP + Hexadecanoic acid + CoA <=> AMP + Palmitoyl-CoA + Diphosphate (R01280, EC 6.2.1.3). Catalysed by long-chain-fatty-acid---CoA ligase: prpE (SPHFLASMR4Y_00456), prpE (SPHFLASMR4Y_02365), prpE (SPHFLASMR4Y_02372), prpE (SPHFLASMR4Y_02962), prpE (SPHFLASMR4Y_03215).
* Acyl-[acyl-carrier protein] + Malonyl-[acyl-carrier protein] => 3-Oxoacyl-[acyl-carrier protein]. Acyl-[acyl-carrier protein] + Malonyl-[acyl-carrier protein] <=> 3-Oxoacyl-[acyl-carrier protein] + CO2 + Acyl-carrier protein (R02768, EC 2.3.1.179). Catalysed by 3-oxoacyl-[acyl-carrier-protein] synthase II: fabF.
* 3-Oxoacyl-[acyl-carrier protein] <=> (3R)-3-Hydroxyacyl-[acyl-carrier protein]. (3R)-3-Hydroxyacyl-[acyl-carrier protein] + NADP+ <=> 3-Oxoacyl-[acyl-carrier protein] + NADPH + H+ (R02767, EC 1.1.1.100). Catalysed by 3-oxoacyl-[acyl-carrier protein] reductase: benD.
* (3R)-3-Hydroxyacyl-[acyl-carrier protein] <=> trans-2,3-Dehydroacyl-[acyl-carrier protein]. (3R)-3-Hydroxyacyl-[acyl-carrier protein] <=> trans-2,3-Dehydroacyl-[acyl-carrier protein] + H2O (R10208, EC 4.2.1.59). Catalysed by 3-hydroxyacyl-[acyl-carrier-protein] dehydratase: fabZ.
* trans-2,3-Dehydroacyl-[acyl-carrier protein] <=> Acyl-[acyl-carrier protein]. Acyl-[acyl-carrier protein] + NAD+ <=> trans-2,3-Dehydroacyl-[acyl-carrier protein] + NADH + H+ (R01403, EC 1.3.1.9). Catalysed by enoyl-[acyl-carrier protein] reductase I: fabI; enoyl-[acyl-carrier protein] reductase II: SPHFLASMR4Y_02524, SPHFLASMR4Y_03268.
* trans-2,3-Dehydroacyl-[acyl-carrier protein] <=> Acyl-[acyl-carrier protein]. Acyl-[acyl-carrier protein] + NADP+ <=> trans-2,3-Dehydroacyl-[acyl-carrier protein] + NADPH + H+ (R01404, EC 1.3.1.10). Catalysed by enoyl-[acyl-carrier protein] reductase I: fabI.
* Hexadecanoyl-[acp] + Malonyl-[acyl-carrier protein] => 3-Oxostearoyl-[acp]. Hexadecanoyl-[acp] + Malonyl-[acyl-carrier protein] <=> 3-Oxostearoyl-[acp] + Acyl-carrier protein + CO2 (R07762, EC 2.3.1.179). Catalysed by 3-oxoacyl-[acyl-carrier-protein] synthase II: fabF.
* 3-Oxostearoyl-[acp] <=> (3R)-3-Hydroxyoctadecanoyl-[acyl-carrier protein]. 3-Oxostearoyl-[acp] + NADPH + H+ <=> (3R)-3-Hydroxyoctadecanoyl-[acyl-carrier protein] + NADP+ (R07763, EC 1.1.1.100). Catalysed by 3-oxoacyl-[acyl-carrier protein] reductase: benD.
* (3R)-3-Hydroxyoctadecanoyl-[acyl-carrier protein] <=> (2E)-Octadecenoyl-[acp]. (3R)-3-Hydroxyoctadecanoyl-[acyl-carrier protein] <=> (2E)-Octadecenoyl-[acp] + H2O (R07764, EC 2.3.1.-, 4.2.1.-). Catalysed by 3-hydroxyacyl-[acyl-carrier-protein] dehydratase: fabZ.
* (2E)-Octadecenoyl-[acp] <=> Octadecanoyl-[acyl-carrier protein]. (2E)-Octadecenoyl-[acp] + NADH + H+ <=> Octadecanoyl-[acyl-carrier protein] + NAD+ (R07765, EC 1.3.1.9). Catalysed by enoyl-[acyl-carrier protein] reductase I: fabI; enoyl-[acyl-carrier protein] reductase II: SPHFLASMR4Y_02524, SPHFLASMR4Y_03268.
* Long-chain fatty acid => Long-chain acyl-CoA. ATP + Long-chain fatty acid + CoA <=> AMP + Diphosphate + Long-chain acyl-CoA (R00390, EC 6.2.1.3). Catalysed by long-chain-fatty-acid---CoA ligase: prpE.

[Other genes on the map]
* acpP (SPHFLASMR4Y_00919): acyl carrier protein [K02078]
* SPHFLASMR4Y_00991: acyl carrier protein [K02078]
* SPHFLASMR4Y_01865: acyl carrier protein [K02078]

[Compounds on the reference map, across all species]
Acetyl-CoA; Malonyl-CoA; Palmitoyl-CoA; Acyl-[acyl-carrier protein]; Acyl-carrier protein; Hexadecanoic acid; Malonate; Long-chain fatty acid; 3-Oxoacyl-[acyl-carrier protein]; trans-2,3-Dehydroacyl-[acyl-carrier protein]; (9Z)-Octadecenoic acid; Oleoyl-[acyl-carrier protein]; Malonyl-[acyl-carrier protein]; (3R)-3-Hydroxyacyl-[acyl-carrier protein]; Octadecanoic acid; Decanoic acid; Dodecanoic acid; Long-chain acyl-CoA; Acetyl-[acyl-carrier protein]; Octadecanoyl-[acyl-carrier protein]; cis-Dec-3-enoyl-[acp]; But-2-enoyl-[acyl-carrier protein]; (3R)-3-Hydroxybutanoyl-[acyl-carrier protein]; (3R)-3-Hydroxydecanoyl-[acyl-carrier protein]; (3R)-3-Hydroxyoctanoyl-[acyl-carrier protein]; (3R)-3-Hydroxypalmitoyl-[acyl-carrier protein]; (3R)-3-Hydroxytetradecanoyl-[acyl-carrier protein]; Dodecanoyl-[acyl-carrier protein]; Acetoacetyl-[acp]; Butyryl-[acp]; 3-Oxohexanoyl-[acp]; (3R)-3-Hydroxyhexanoyl-[acyl-carrier protein]; trans-Hex-2-enoyl-[acp]; Hexanoyl-[acp]; 3-Oxooctanoyl-[acp]; trans-Oct-2-enoyl-[acp]; Octanoyl-[acp]; 3-Oxodecanoyl-[acp]; trans-Dec-2-enoyl-[acp]; Decanoyl-[acp]; 3-Oxododecanoyl-[acp]; (3R)-3-Hydroxydodecanoyl-[acyl-carrier protein]; trans-Dodec-2-enoyl-[acp]; 3-Oxotetradecanoyl-[acp]; trans-Tetradec-2-enoyl-[acp]; Tetradecanoyl-[acp]; 3-Oxohexadecanoyl-[acp]; trans-Hexadec-2-enoyl-[acp]; Hexadecanoyl-[acp]; Octanoic acid; Tetradecanoic acid; (9Z)-Hexadecenoic acid; 3-Oxostearoyl-[acp]; (3R)-3-Hydroxyoctadecanoyl-[acyl-carrier protein]; (2E)-Octadecenoyl-[acp]; Hexadecenoyl-[acyl-carrier protein]; Long-chain acyl-[acyl-carrier protein]; n-7 Unsaturated acyl-[acyl-carrier protein]

Name of this pathway: Fatty acid biosynthesis - Sphingorhabdus sp. SMR4y
KEGG pathway sfla00061
Class: Metabolism > Lipid metabolism

[Modules complete in this genome]
* beta-Oxidation, acyl-CoA synthesis (M00086)
* Fatty acid biosynthesis, initiation (M00082)
* Fatty acid biosynthesis, elongation (M00083)

[Related pathways]
* Citrate cycle (TCA cycle); Fatty acid degradation; beta-Alanine metabolism; Glycerolipid metabolism; Glycerophospholipid metabolism; Pyruvate metabolism; Lipoic acid metabolism
